SRR9220565.asm1 (Gibbons-Lab/2021_microbiome_course_data): Glycerolipid metabolism
Organism: an organism or community that the file does not name
3 reactions and 10 genes.
The model file names no subsystems; reactions are grouped by the subsystem or pathway that their identifiers have in BiGG, VMH, KEGG or MetaCyc, so a group may be only a fragment of its pathway.

1. Alcohol dehydrogenase  glycerol  NADP (ALCD19y), EC 1.1.1.2, 1.1.1.21, 1.1.1.372, 1.1.1.72
   D-Glyceraldehyde + H+ + NADPH <=> Glycerol + NADP+  (cytosol)
   Genes: k141_104_100 or k141_10_21 or k141_189_5 or k141_199_133 or k141_45_46 or k141_91_55

2. Dihydroxyacetone kinase (DHAK), EC 2.7.1.29
   ATP + Dihydroxyacetone => ADP + Dihydroxyacetone phosphate + H+  (cytosol)
   Genes: k141_10_62 or k141_85_3

3. D-Glyceraldehyde dehydrogenase (GLYALDDr), EC 1.2.1.3
   D-Glyceraldehyde + H2O + NAD+ => (R)-Glycerate + 2 H+ + NADH  (cytosol)
   Genes: k141_15_13 or k141_189_6

Genes: k141_104_100, k141_10_21, k141_189_5, k141_199_133, k141_45_46, k141_91_55, k141_10_62, k141_85_3, k141_15_13, k141_189_6